One subsystem of iNS937 (AdrianoSilva19/Lipid_GEM), a genome-scale metabolic model of an organism or community that the file does not name: 14 reactions and 10 genes.

1. 10-Formyltetrahydrofolate:L-glutamate ligase (ADP-forming), EC 6.3.2.17
   10-Formyltetrahydrofolate + ATP + L-Glutamate -> 10-Formyltetrahydrofolyl L-glutamate + ADP + Phosphate  (mitochondrion)
   Genes: evm.model.NODE_5746_length_133249_cov_26.729649.22

2. chorismate:L-glutamine aminotransferase, EC 2.6.1.85
   chorismate + L-Glutamine -> 4-Amino-4-deoxychorismate + L-Glutamate  (cytoplasm)
   Genes: (NSV4U010068.m.28849 or evm.model.NODE_4354_length_201559_cov_25.978880.27) and evm.model.NODE_3463_length_5611_cov_45.437534.1

3. 4-amino-4-deoxychorismate pyruvate-lyase, EC 4.1.3.38
   4-Amino-4-deoxychorismate -> 4-Aminobenzoate + H+ + Pyruvate  (cytoplasm)
   Genes: evm.model.NODE_372_length_17042_cov_30.369909.3

4. 2-Amino-4-hydroxy-6-hydroxymethyl-7,8-dihydropteridine:4-aminobenzoate 2-amino-4-hydroxydihydropteridine-6-methenyltransferase
   2-Amino-4-hydroxy-6-hydroxymethyl-7,8-dihydropteridine + 4-Aminobenzoate -> Dihydropteroate + H2O  (cytoplasm)
   Genes: evm.model.NODE_558_length_13477_cov_34.469391.2

5. 7,8-dihydropteroate:L-glutamate ligase (ADP-forming), EC 6.3.2.12, 6.3.2.17
   ATP + Dihydropteroate + L-Glutamate -> ADP + 7,8-Dihydrofolate + H+ + Phosphate  (cytoplasm)
   Genes: evm.model.NODE_5111_length_67305_cov_25.220356.4

6. 2-Amino-4-hydroxy-6-hydroxymethyl-7,8-dihydropteridine-diphosphate:4-aminobenzoate 2-amino-4-hydroxydihydropteridine-6-methenyltransferase, EC 2.5.1.15
   2-Amino-7,8-dihydro-4-hydroxy-6-(diphosphooxymethyl)pteridine + 4-Aminobenzoate -> Dihydropteroate + H+ + Diphosphate  (cytoplasm)
   Genes: evm.model.NODE_558_length_13477_cov_34.469391.2

7. 10-Formyltetrahydrofolate:L-glutamate ligase (ADP-forming), EC 6.3.2.17
   10-Formyltetrahydrofolate + ATP + L-Glutamate -> 10-Formyltetrahydrofolyl L-glutamate + ADP + Phosphate  (cytoplasm)
   Genes: evm.model.NODE_5111_length_67305_cov_25.220356.4

8. Tetrahydrofolate:L-glutamate gamma-ligase (ADP-forming), EC 6.3.2.17
   ATP + L-Glutamate + 5,6,7,8-Tetrahydrofolate -> ADP + Phosphate + Tetrahydrofolyl-[Glu](2)  (cytoplasm)
   Genes: evm.model.NODE_5111_length_67305_cov_25.220356.4

9. gamma-glutamyl hydrolase, EC 3.4.17.11
   H2O + Tetrahydrofolyl-[Glu](2) -> L-Glutamate + H+ + 5,6,7,8-Tetrahydrofolate  (cytoplasm)
   Genes: evm.model.NODE_638_length_19197_cov_28.823669.2

10. Dihydrofolate:NAD+ oxidoreductase, EC 1.5.1.3
   Folate + H+ + NADH -> 7,8-Dihydrofolate + NAD+  (cytoplasm)
   Genes: evm.model.NODE_9573_length_63558_cov_31.496885.3

11. GTP 7,8-8,9-dihydrolase, EC 3.5.4.16
   GTP + H2O -> 2-Amino-4-hydroxy-6-(erythro-1,2,3-trihydroxypropyl)dihydropteridinetriphosphate + Formate + 2 H+  (cytoplasm)
   Genes: evm.model.NODE_7140_length_356400_cov_29.455339.6

12. ATP:2-amino-4-hydroxy-6-hydroxymethyl-7,8-dihydropteridine 6'-pyrophosphotransferase
   2-Amino-4-hydroxy-6-hydroxymethyl-7,8-dihydropteridine + ATP -> 2-Amino-7,8-dihydro-4-hydroxy-6-(diphosphooxymethyl)pteridine + AMP  (cytoplasm)
   Genes: evm.model.NODE_7140_length_356400_cov_29.455339.6

13. 5,6,7,8-Tetrahydrofolate:NAD+ oxidoreductase, EC 1.5.1.3
   Folate + 2 H+ + 2 NADH -> 2 NAD+ + 5,6,7,8-Tetrahydrofolate  (cytoplasm)
   Genes: evm.model.NODE_9573_length_63558_cov_31.496885.3

14. 5,6,7,8-Tetrahydrofolate:NADP+ oxidoreductase, EC 1.5.1.3
   Folate + 2 H+ + 2 NADPH -> 2 NADP+ + 5,6,7,8-Tetrahydrofolate  (cytoplasm)
   Genes: evm.model.NODE_9573_length_63558_cov_31.496885.3

Genes: evm.model.NODE_5111_length_67305_cov_25.220356.4, evm.model.NODE_5746_length_133249_cov_26.729649.22, evm.model.NODE_372_length_17042_cov_30.369909.3, NSV4U010068.m.28849, evm.model.NODE_4354_length_201559_cov_25.978880.27, evm.model.NODE_3463_length_5611_cov_45.437534.1, evm.model.NODE_9573_length_63558_cov_31.496885.3, evm.model.NODE_558_length_13477_cov_34.469391.2, evm.model.NODE_7140_length_356400_cov_29.455339.6, evm.model.NODE_638_length_19197_cov_28.823669.2

Subsystem: Folate biosynthesis